# Phospholipid Biosynthesis CL(16:0/16:0/16:0/17:0cycw7) (SMP0121584, PW122892)

Organism: Pseudomonas aeruginosa
Category: Metabolite Pathway / Metabolic
Propagated by homology from SMP0001273

## Summary
Phospholipids are membrane components in P. aeruginosa. All phospholipids contain sn-glycerol-3-phosphate esterified with fatty acids at the sn-1 and sn-2 positions. The reaction starts from a glycerone phosphate (dihydroxyacetone phosphate) produced in glycolysis. The glycerone phosphate is transformed into an sn-glycerol 3-phosphate (glycerol 3 phosphate) by NADPH-driven glycerol-3-phosphate dehydrogenase. sn-Glycerol 3-phosphate is transformed to a 1-acyl-sn-glycerol 3-phosphate (lysophosphatidic acid). This can be achieved by an sn-glycerol-3-phosphate acyltransferase that interacts either with a long-chain acyl-CoA or with an acyl-[acp]. The 1-acyl-sn-glycerol 3-phosphate is transformed into a 1,2-diacyl-sn-glycerol 3-phosphate (phosphatidic acid) through a 1-acylglycerol-3-phosphate O-acyltransferase. This compound is then converted into a CPD-diacylglycerol through a CTP phosphatidate cytididyltransferase. CPD-diacylglycerol can be transformed either into an L-1-phosphatidylserine or an L-1-phosphatidylglycerol-phosphate through a phosphatidylserine synthase or a phosphatidylglycerophosphate synthase, respectively. The L-1-phosphatidylserine transforms into L-1-phosphatidylethanolamine through a phosphatidylserine decarboxylase. On the other hand, L-1-phosphatidylglycerol-phosphate gets transformed into an L-1-phosphatidyl-glycerol through a phosphatidylglycerophosphatase. These 2 products combine to produce a cardiolipin and an ethanolamine. The L-1 phosphatidyl-glycerol can also interact with cardiolipin synthase resulting in a glycerol and a cardiolipin.

## Steps
1. Dihydroxyacetone phosphate + Hydrogen Ion + NADPH => NADP + Glycerol 3-phosphate; catalysed by glycerol-3-phosphate dehydrogenase (aerobic); EC 1.1.1.94
2. Glycerol 3-phosphate + CDP-DG(16:0/17:0cycw7) => Cytidine monophosphate + Hydrogen Ion + PGP(16:0/17:0cycw7); EC 2.7.8.5
3. Water + PGP(16:0/17:0cycw7) => PG(16:0/17:0cycw7) + Phosphate; catalysed by phosphatidylglycerophosphatase
4. PG(16:0/16:0) + PG(16:0/17:0cycw7) => Glycerol + CL(16:0/16:0/16:0/17:0cycw7); catalysed by cardiolipin synthase (clsA); EC 2.7.8.-
5. acyl-[acp] + Glycerol 3-phosphate => a holo-[acyl-carrier protein] + LPA(16:0/0:0); catalysed by Glycerol-3-phosphate acyltransferase (plsB); EC 2.3.1.15
6. LPA(16:0/0:0) + acyl-[acp] => a holo-[acyl-carrier protein] + PA(16:0/16:0); EC 2.3.1.51
7. Cytidine triphosphate + Hydrogen Ion + PA(16:0/16:0) => Pyrophosphate + CDP-DG(16:0/16:0)
8. L-Serine + CDP-DG(16:0/16:0) => Cytidine monophosphate + Hydrogen Ion + PS(16:0/16:0)
9. Hydrogen Ion + PS(16:0/16:0) => PE(16:0/16:0) + Carbon dioxide; catalysed by Phosphatidylserine decarboxylase proenzyme (psd)
10. PE(16:0/16:0) + PG(16:0/17:0cycw7) => Ethanolamine + CL(16:0/16:0/16:0/17:0cycw7)
11. Palmityl-CoA + LPA(16:0/0:0) => Coenzyme A + PA(16:0/16:0)
12. Palmityl-CoA + Glycerol 3-phosphate => Coenzyme A + LPA(16:0/0:0); catalysed by Glycerol-3-phosphate acyltransferase (plsB)

## Linked pathways
Glycolysis and Pyruvate Dehydrogenase (SMP0000807) via Dihydroxyacetone phosphate

## Proteins
Cardiolipin synthase A (clsA, B7V5T6); acyl-[acp]; Phosphatidylserine decarboxylase proenzyme (psd, A6VD70); Glycerol-3-phosphate acyltransferase (plsB, B7V2U0)

## Metabolites
CDP-DG(16:0/16:0); CDP-DG(16:0/17:0cycw7); CL(16:0/16:0/16:0/17:0cycw7); Carbon dioxide; Coenzyme A; Cytidine monophosphate; Cytidine triphosphate; Dihydroxyacetone phosphate; Ethanolamine; Glycerol; Glycerol 3-phosphate; Hydrogen Ion; L-Serine; LPA(16:0/0:0); NADP; NADPH; PA(16:0/16:0); PE(16:0/16:0); PG(16:0/16:0); PG(16:0/17:0cycw7); PGP(16:0/17:0cycw7); PS(16:0/16:0); Palmityl-CoA; Phosphate; Pyrophosphate; Water; a holo-[acyl-carrier protein]

## References
PMID 17038190, PMID 28767643, PMID 8654980, PMID 10984043, PMID 19047519